One subsystem of AGORA 1.03 Clostridium butyricum E4 str. BoNT E BL5262, a genome-scale metabolic model of Clostridium butyricum E4 str. BoNT E BL5262: 173 reactions and 183 genes (part 1 of 2).

reaction | equation | compartment | EC | gene rule | PMID
1,2 diacylglycerol transport (extracellular to cytoplasm, n-C18:0) | 1,2-Diacyl-sn-glycerol (dioctadecanoyl, n-C18:0) [extracellular space] -> 1,2-Diacyl-sn-glycerol (dioctadecanoyl, n-C18:0) [cytosol] | several | - | - | -
Acetaldehyde Reversible Transport | acetaldehyde [extracellular space] <-> acetaldehyde [cytosol] | several | - | - | -
N-Acetyl-D-glucosamine transport via PEP:Pyr PTS | N-acetyl-D-glucosamine [extracellular space] + Phosphoenolpyruvate [cytosol] -> N-acetyl-D-glucosamine 6-phosphate(2-) [cytosol] + pyruvate [cytosol] | several | - | (g.2662.peg.3290 or g.2662.peg.3766) and g.2662.peg.2200 and g.2662.peg.406 and (g.2662.peg.3290 or g.2662.peg.3766) | -
Acetate Reversible Transport via Proton Symport | acetate [extracellular space] + H+ [extracellular space] <-> acetate [cytosol] + H+ [cytosol] | several | - | - | -
Adenosine Transport Cnt3 | Adenosine [extracellular space] + H+ [extracellular space] <-> Adenosine [cytosol] + H+ [cytosol] | several | - | g.2662.peg.374 or g.2662.peg.714 | -
Adenosylcobalamin transport via ABC system | Adenosylcobalamin [extracellular space] + ATP [cytosol] + H2O [cytosol] -> Adenosylcobalamin [cytosol] + ADP [cytosol] + H+ [cytosol] + phosphate [cytosol] | several | - | g.2662.peg.1177 and unknown gene and g.2662.peg.1410 | -
L-alanyl-L-aspartate transport via ABC system | L-alanyl-L-aspartate [extracellular space] + ATP [cytosol] + H2O [cytosol] -> ADP [cytosol] + L-alanyl-L-aspartate [cytosol] + H+ [cytosol] + phosphate [cytosol] | several | - | (g.2662.peg.3963 or g.2662.peg.2983 or g.2662.peg.2988) or (g.2662.peg.3195 or g.2662.peg.667 or g.2662.peg.2221) or (g.2662.peg.2613 or g.2662.peg.3685) or (g.2662.peg.3989 or g.2662.peg.2374) | -
L-alanyl-L-glutamine transport via ABC system | L-alanyl-L-glutamine [extracellular space] + ATP [cytosol] + H2O [cytosol] -> ADP [cytosol] + L-alanyl-L-glutamine [cytosol] + H+ [cytosol] + phosphate [cytosol] | several | - | (g.2662.peg.3963 or g.2662.peg.2983 or g.2662.peg.2988) or (g.2662.peg.3195 or g.2662.peg.667 or g.2662.peg.2221) or (g.2662.peg.2613 or g.2662.peg.3685) or (g.2662.peg.3989 or g.2662.peg.2374) | -
L-alanyl-L-glutamate transport via ABC system | L-alanyl-L-glutamate [extracellular space] + ATP [cytosol] + H2O [cytosol] -> ADP [cytosol] + L-alanyl-L-glutamate [cytosol] + H+ [cytosol] + phosphate [cytosol] | several | - | (g.2662.peg.3963 or g.2662.peg.2983 or g.2662.peg.2988) or (g.2662.peg.3195 or g.2662.peg.667 or g.2662.peg.2221) or (g.2662.peg.2613 or g.2662.peg.3685) or (g.2662.peg.3989 or g.2662.peg.2374) | -
L-alanylglycine transport via ABC system | L-alanylglycine [extracellular space] + ATP [cytosol] + H2O [cytosol] -> ADP [cytosol] + L-alanylglycine [cytosol] + H+ [cytosol] + phosphate [cytosol] | several | - | (g.2662.peg.3963 or g.2662.peg.2983 or g.2662.peg.2988) or (g.2662.peg.3195 or g.2662.peg.667 or g.2662.peg.2221) or (g.2662.peg.2613 or g.2662.peg.3685) or (g.2662.peg.3989 or g.2662.peg.2374) | -
L-alanyl-L-histidine transport via ABC system | L-alanyl-L-histidine [extracellular space] + ATP [cytosol] + H2O [cytosol] -> ADP [cytosol] + L-alanyl-L-histidine [cytosol] + H+ [cytosol] + phosphate [cytosol] | several | - | (g.2662.peg.3963 or g.2662.peg.2983 or g.2662.peg.2988) or (g.2662.peg.3195 or g.2662.peg.667 or g.2662.peg.2221) or (g.2662.peg.2613 or g.2662.peg.3685) or (g.2662.peg.3989 or g.2662.peg.2374) | -
L-alanyl-L-leucine transport via ABC system | L-alanyl-L-leucine [extracellular space] + ATP [cytosol] + H2O [cytosol] -> ADP [cytosol] + L-alanyl-L-leucine [cytosol] + H+ [cytosol] + phosphate [cytosol] | several | - | (g.2662.peg.3963 or g.2662.peg.2983 or g.2662.peg.2988) or (g.2662.peg.3195 or g.2662.peg.667 or g.2662.peg.2221) or (g.2662.peg.2613 or g.2662.peg.3685) or (g.2662.peg.3989 or g.2662.peg.2374) | -
L-alanyl-L-threonine transport via ABC system | L-alanyl-L-threonine [extracellular space] + ATP [cytosol] + H2O [cytosol] -> ADP [cytosol] + L-alanyl-L-threonine [cytosol] + H+ [cytosol] + phosphate [cytosol] | several | - | (g.2662.peg.3963 or g.2662.peg.2983 or g.2662.peg.2988) or (g.2662.peg.3195 or g.2662.peg.667 or g.2662.peg.2221) or (g.2662.peg.2613 or g.2662.peg.3685) or (g.2662.peg.3989 or g.2662.peg.2374) | -
L-Alanine Reversible Transport via Proton Symport | L-alanine [extracellular space] + H+ [extracellular space] <-> L-alanine [cytosol] + H+ [cytosol] | several | - | g.2662.peg.2486 or g.2662.peg.2936 or g.2662.peg.3956 | -
Allatoin transport in via proton symport | Allantoin [extracellular space] + H+ [extracellular space] <-> Allantoin [cytosol] + H+ [cytosol] | several | - | g.2662.peg.1284 | -
arbutin transport via PEP:Pyr PTS | Arbutin [extracellular space] + Phosphoenolpyruvate [cytosol] -> Arbutin 6-phosphate [cytosol] + pyruvate [cytosol] | several | - | g.2662.peg.2200 and (g.2662.peg.2628 or g.2662.peg.1555) and g.2662.peg.406 and (g.2662.peg.2628 or g.2662.peg.1555) and (g.2662.peg.2628 or g.2662.peg.1555) | -
L-arabinose transport via ABC system | L-arabinose [extracellular space] + ATP [cytosol] + H2O [cytosol] -> ADP [cytosol] + L-arabinose [cytosol] + H+ [cytosol] + phosphate [cytosol] | several | 3.6.3.17 | g.2662.peg.4193 or (g.2662.peg.352 and (g.2662.peg.1934 or g.2662.peg.1900) and g.2662.peg.236) or (g.2662.peg.2064 and (g.2662.peg.2929 or g.2662.peg.866) and unknown gene) | -
L-arganine reversible transport via proton symport | L-argininium(1+) [extracellular space] + H+ [extracellular space] <-> L-argininium(1+) [cytosol] + H+ [cytosol] | several | - | - | -
L-asparagine reversible transport via proton symport | L-asparagine [extracellular space] + H+ [extracellular space] <-> L-asparagine [cytosol] + H+ [cytosol] | several | - | - | -
L-aspartate reversible transport via proton symport | L-aspartate(1-) [extracellular space] + H+ [extracellular space] <-> L-aspartate(1-) [cytosol] + H+ [cytosol] | several | - | - | -
Biotin transport via ABC system | ATP [cytosol] + Biotin [extracellular space] + H2O [cytosol] -> ADP [cytosol] + Biotin [cytosol] + H+ [cytosol] + phosphate [cytosol] | several | - | g.2662.peg.3831 or g.2662.peg.3567 or g.2662.peg.4140 | -
butanesulfonate transport via ABC system | ATP [cytosol] + butanesulfonate [extracellular space] + H2O [cytosol] -> ADP [cytosol] + butanesulfonate [cytosol] + H+ [cytosol] + phosphate [cytosol] | several | - | g.2662.peg.269 and g.2662.peg.375 and (g.2662.peg.2611 or g.2662.peg.537) | -
Butyrate Transport via Proton Symport, Reversible | butyrate [extracellular space] + H+ [extracellular space] <-> butyrate [cytosol] + H+ [cytosol] | several | - | - | -
Lysine/Cadaverine antiporter | 1,5-Diaminopentane [cytosol] + H+ [extracellular space] + L-lysinium(1+) [extracellular space] <-> 1,5-Diaminopentane [extracellular space] + H+ [cytosol] + L-lysinium(1+) [cytosol] | several | - | g.2662.peg.2470 | -
Calcium transport via proton antiport, irreversible | calcium(2+) [extracellular space] + H+ [cytosol] -> calcium(2+) [cytosol] + H+ [extracellular space] | several | - | g.2662.peg.1335 | -
Cob(1)alamin transport via ABC system | ATP [cytosol] + Cob(I)alamin [extracellular space] + H2O [cytosol] -> ADP [cytosol] + Cob(I)alamin [cytosol] + H+ [cytosol] + phosphate [cytosol] | several | 3.6.3.33 | unknown gene and g.2662.peg.1177 and unknown gene and g.2662.peg.1410 | -
Cob(II)alamin transport via ABC system | ATP [cytosol] + Cob(II)alamin [extracellular space] + H2O [cytosol] -> ADP [cytosol] + Cob(II)alamin [cytosol] + H+ [cytosol] + phosphate [cytosol] | several | - | g.2662.peg.1177 and unknown gene and g.2662.peg.1410 | -
cadmium transport out via ABC system | ATP [cytosol] + Cadmium [cytosol] + H2O [cytosol] -> ADP [cytosol] + Cadmium [extracellular space] + H+ [cytosol] + phosphate [cytosol] | several | 3.6.3.3, 3.6.3.46 | g.2662.peg.3676 or g.2662.peg.2124 | -
cellobiose transport via PEPPyr PTS | cellobiose [extracellular space] + Phosphoenolpyruvate [cytosol] -> 6-Phospho-beta-D-glucosyl-(1,4)-D-glucose [cytosol] + pyruvate [cytosol] | several | - | (g.2662.peg.462 or g.2662.peg.3520 or g.2662.peg.3996 or g.2662.peg.3314 or g.2662.peg.3919) or ((g.2662.peg.2649 or g.2662.peg.3020 or g.2662.peg.3108 or g.2662.peg.3019 or g.2662.peg.850 or g.2662.peg.3147) and (g.2662.peg.4174 or g.2662.peg.497 or g.2662.peg.3443 or g.2662.peg.3876 or g.2662.peg.3640 or g.2662.peg.765 or g.2662.peg.3707)) | -
L-cysteinylglycine transport via ABC system | ATP [cytosol] + L-cysteinylglycine [extracellular space] + H2O [cytosol] -> ADP [cytosol] + L-cysteinylglycine [cytosol] + H+ [cytosol] + phosphate [cytosol] | several | - | (g.2662.peg.3963 or g.2662.peg.2983 or g.2662.peg.2988) or (g.2662.peg.3195 or g.2662.peg.667 or g.2662.peg.2221) or (g.2662.peg.2613 or g.2662.peg.3685) or (g.2662.peg.3989 or g.2662.peg.2374) | -
CO2 Transporter via Diffusion | CO2 [extracellular space] <-> CO2 [cytosol] | several | - | - | -
cobalt transport in/out via permease (no H+) | Co2+ [cytosol] <-> Co2+ [extracellular space] | several | - | - | -
chromate transport out via proton antiport | chromate [cytosol] + H+ [extracellular space] <-> chromate [extracellular space] + H+ [cytosol] | several | - | g.2662.peg.565 or g.2662.peg.154 or g.2662.peg.326 | -
cytosine transport in via proton symport | cytosine [extracellular space] + H+ [extracellular space] -> cytosine [cytosol] + H+ [cytosol] | several | - | g.2662.peg.1284 | -
L-cysteine reversible transport via proton symport | L-cysteine [extracellular space] + H+ [extracellular space] <-> L-cysteine [cytosol] + H+ [cytosol] | several | - | - | -
Cytidine Transport in via Proton Symport, Reversible | Cytidine [extracellular space] + H+ [extracellular space] <-> Cytidine [cytosol] + H+ [cytosol] | several | - | g.2662.peg.374 or g.2662.peg.714 | -
deoxyadenosine transport in via proton symport reversible | 2-deoxyadenosine [extracellular space] + H+ [extracellular space] <-> 2-deoxyadenosine [cytosol] + H+ [cytosol] | several | - | unknown gene and (g.2662.peg.374 or g.2662.peg.714) | -
D-Alanine Transport via Proton Symport | D-alanine [extracellular space] + H+ [extracellular space] <-> D-alanine [cytosol] + H+ [cytosol] | several | - | g.2662.peg.2486 or g.2662.peg.2936 or g.2662.peg.3956 | -
deoxycytidine transport in via proton symport reversible | Deoxycytidine [extracellular space] + H+ [extracellular space] <-> Deoxycytidine [cytosol] + H+ [cytosol] | several | - | g.2662.peg.374 or g.2662.peg.714 | -
deoxyguanosine transport in via proton symport | Deoxyguanosine [extracellular space] + H+ [extracellular space] -> Deoxyguanosine [cytosol] + H+ [cytosol] | several | - | g.2662.peg.374 or g.2662.peg.714 | -
deoxyinosine transport in via proton symport | Deoxyinosine [extracellular space] + H+ [extracellular space] -> Deoxyinosine [cytosol] + H+ [cytosol] | several | - | g.2662.peg.374 or g.2662.peg.714 | -
Deoxyribose transport via ABC system | ATP [cytosol] + 2-deoxy-D-ribose [extracellular space] + H2O [cytosol] -> ADP [cytosol] + 2-deoxy-D-ribose [cytosol] + H+ [cytosol] + phosphate [cytosol] | several | - | g.2662.peg.3825 and g.2662.peg.3218 and g.2662.peg.3856 and g.2662.peg.2314 | -
deoxyuridine transport in via proton symport | Deoxyuridine [extracellular space] + H+ [extracellular space] -> Deoxyuridine [cytosol] + H+ [cytosol] | several | - | g.2662.peg.374 or g.2662.peg.714 | -
D-Lactate Transport via Proton Symport | H+ [extracellular space] + (R)-lactate [extracellular space] <-> H+ [cytosol] + (R)-lactate [cytosol] | several | - | - | -
ethanesulfonate transport via ABC system | ATP [cytosol] + ethanesulfonate [extracellular space] + H2O [cytosol] -> ADP [cytosol] + ethanesulfonate [cytosol] + H+ [cytosol] + phosphate [cytosol] | several | - | g.2662.peg.269 and g.2662.peg.375 and (g.2662.peg.2611 or g.2662.peg.537) | -
Ethanol Reversible Transport | ethanol [extracellular space] <-> ethanol [cytosol] | several | - | - | -
Fucose 1-phosphate transport via phosphate antiport | L-Fucose 1-phosphate [extracellular space] + 2 phosphate [cytosol] <-> L-Fucose 1-phosphate [cytosol] + 2 phosphate [extracellular space] | several | - | g.2662.peg.313 | -
iron (II) transport via ABC system | ATP [cytosol] + Fe2+ [extracellular space] + H2O [cytosol] -> ADP [cytosol] + Fe2+ [cytosol] + H+ [cytosol] + phosphate [cytosol] | several | - | g.2662.peg.228 or g.2662.peg.2972 or g.2662.peg.1817 | -
iron (III) transport via ABC system | ATP [cytosol] + Fe3+ [extracellular space] + H2O [cytosol] -> ADP [cytosol] + Fe3+ [cytosol] + H+ [cytosol] + phosphate [cytosol] | several | 3.6.3.30 | - | -
Ferrichrome transport via ABC module | ATP [cytosol] + Ferrichrome [extracellular space] + H2O [cytosol] -> ADP [cytosol] + Ferrichrome [cytosol] + H+ [cytosol] + phosphate [cytosol] | several | - | unknown genes and g.2662.peg.1175 | -
formate transport in via proton symport | Formate [extracellular space] + H+ [extracellular space] <-> Formate [cytosol] + H+ [cytosol] | several | - | - | -
D-fructose transport via PEP:Pyr PTS | D-Fructose [extracellular space] + Phosphoenolpyruvate [cytosol] -> D-Fructose 1-phosphate [cytosol] + pyruvate [cytosol] | several | - | g.2662.peg.2200 and g.2662.peg.406 and g.2662.peg.1853 and g.2662.peg.1853 and g.2662.peg.1853 | -
D-fructose transport in via proton symport reversible | D-Fructose [extracellular space] + H+ [extracellular space] <-> D-Fructose [cytosol] + H+ [cytosol] | several | - | - | -
fumarate reversible transport via symport | Fumarate [extracellular space] + H+ [extracellular space] <-> Fumarate [cytosol] + H+ [cytosol] | several | - | g.2662.peg.3478 | -
Glucose-6-phosphate transport via phosphate antiport | D-Glucose 6-phosphate [extracellular space] + 2 phosphate [cytosol] <-> D-Glucose 6-phosphate [cytosol] + 2 phosphate [extracellular space] | several | - | g.2662.peg.313 | -
Galactitol transport via PEP:Pyr PTS | galactitol [extracellular space] + Phosphoenolpyruvate [cytosol] -> Galactitol 1-phosphate [cytosol] + pyruvate [cytosol] | several | - | unknown gene and g.2662.peg.2200 and g.2662.peg.406 and unknown genes | -
galacturonate transport in via proton symport | D-Galacturonate [cytosol] + H+ [cytosol] <-> D-Galacturonate [extracellular space] + H+ [extracellular space] | several | - | - | -
D-galactose transport via ABC system | ATP [cytosol] + D-Galactose [extracellular space] + H2O [cytosol] -> ADP [cytosol] + D-Galactose [cytosol] + H+ [cytosol] + phosphate [cytosol] | several | 3.6.3.17 | unknown gene and g.2662.peg.3826 and (g.2662.peg.107 or g.2662.peg.1101 or g.2662.peg.3450 or g.2662.peg.3728) | -
D-glucosamine transport via PEP:Pyr PTS | D-Glucosamine [extracellular space] + Phosphoenolpyruvate [cytosol] -> D-Glucosamine 6-phosphate [cytosol] + pyruvate [cytosol] | several | - | g.2662.peg.2200 and g.2662.peg.406 | -
Glycoaldehydye reversible transport | glycolaldehyde [extracellular space] <-> glycolaldehyde [cytosol] | several | - | - | -
D-glucose transport via ABC system | ATP [cytosol] + D-glucose [extracellular space] + H2O [cytosol] -> ADP [cytosol] + D-glucose [cytosol] + H+ [cytosol] + phosphate [cytosol] | several | 3.6.3.17 | g.2662.peg.4193 or (g.2662.peg.352 and (g.2662.peg.1934 or g.2662.peg.1900) and g.2662.peg.236) | -
D-glucose transport via PEP:Pyr PTS | D-glucose [extracellular space] + Phosphoenolpyruvate [cytosol] -> D-Glucose 6-phosphate [cytosol] + pyruvate [cytosol] | several | - | (g.2662.peg.3488 and g.2662.peg.2200 and g.2662.peg.3488 and g.2662.peg.406 and (g.2662.peg.3646 or g.2662.peg.3488 or g.2662.peg.1340)) or ((g.2662.peg.256 or g.2662.peg.3202) and (g.2662.peg.256 or g.2662.peg.3202)) or (g.2662.peg.3488 and g.2662.peg.3488 and (g.2662.peg.3646 or g.2662.peg.3488 or g.2662.peg.1340)) | -
L-glutamine transport via ABC system | ATP [cytosol] + L-glutamine [extracellular space] + H2O [cytosol] -> ADP [cytosol] + L-glutamine [cytosol] + H+ [cytosol] + phosphate [cytosol] | several | 3.6.3.21 | g.2662.peg.3049 and g.2662.peg.3589 and (g.2662.peg.3049 or g.2662.peg.4041) | -
L-glutamate transport via proton symport, reversible | L-glutamate(1-) [extracellular space] + H+ [extracellular space] <-> L-glutamate(1-) [cytosol] + H+ [cytosol] | several | - | g.2662.peg.4078 | -
Na+/glutamate symport (reversible) | L-glutamate(1-) [extracellular space] + Sodium [extracellular space] <-> L-glutamate(1-) [cytosol] + Sodium [cytosol] | several | - | g.2662.peg.2031 or g.2662.peg.2462 or g.2662.peg.4078 | -
Glycyl-L-asparagine transport via ABC system | ATP [cytosol] + Glycyl-L-asparagine [extracellular space] + H2O [cytosol] -> ADP [cytosol] + Glycyl-L-asparagine [cytosol] + H+ [cytosol] + phosphate [cytosol] | several | - | (g.2662.peg.3963 or g.2662.peg.2983 or g.2662.peg.2988) or (g.2662.peg.3195 or g.2662.peg.667 or g.2662.peg.2221) or (g.2662.peg.2613 or g.2662.peg.3685) or (g.2662.peg.3989 or g.2662.peg.2374) | -
Glycyl-L-aspartate transport via ABC system | ATP [cytosol] + Glycyl-L-aspartate [extracellular space] + H2O [cytosol] -> ADP [cytosol] + Glycyl-L-aspartate [cytosol] + H+ [cytosol] + phosphate [cytosol] | several | - | (g.2662.peg.3963 or g.2662.peg.2983 or g.2662.peg.2988) or (g.2662.peg.3195 or g.2662.peg.667 or g.2662.peg.2221) or (g.2662.peg.2613 or g.2662.peg.3685) or (g.2662.peg.3989 or g.2662.peg.2374) | -
Glycine betaine transport via ABC system | ATP [cytosol] + glycine betaine [extracellular space] + H2O [cytosol] -> ADP [cytosol] + glycine betaine [cytosol] + H+ [cytosol] + phosphate [cytosol] | several | - | g.2662.peg.3222 | -
sn-Glycerol 3-phosphate transport via ABC system | ATP [cytosol] + Glycerol 3-phosphate [extracellular space] + H2O [cytosol] -> ADP [cytosol] + Glycerol 3-phosphate [cytosol] + H+ [cytosol] + phosphate [cytosol] | several | 3.6.3.20 | g.2662.peg.3870 or g.2662.peg.3126 or (g.2662.peg.884 or g.2662.peg.3127 or g.2662.peg.3745) | -
Gly-Cys ABC transporter | ATP [cytosol] + Gly-Cys [extracellular space] + H2O [cytosol] -> ADP [cytosol] + Gly-Cys [cytosol] + H+ [cytosol] + phosphate [cytosol] | several | - | (g.2662.peg.3963 or g.2662.peg.2983 or g.2662.peg.2988) or (g.2662.peg.3195 or g.2662.peg.667 or g.2662.peg.2221) or (g.2662.peg.2613 or g.2662.peg.3685) or (g.2662.peg.3989 or g.2662.peg.2374) | -
Glycerol Transport via Channel | Glycerol [cytosol] <-> Glycerol [extracellular space] | several | - | g.2662.peg.1252 | -
Glycyl-L-glutamine transport via ABC system | ATP [cytosol] + Glycyl-L-glutamine [extracellular space] + H2O [cytosol] -> ADP [cytosol] + Glycyl-L-glutamine [cytosol] + H+ [cytosol] + phosphate [cytosol] | several | - | (g.2662.peg.3963 or g.2662.peg.2983 or g.2662.peg.2988) or (g.2662.peg.3195 or g.2662.peg.667 or g.2662.peg.2221) or (g.2662.peg.2613 or g.2662.peg.3685) or (g.2662.peg.3989 or g.2662.peg.2374) | -
Glycyl-L-glutamate transport via ABC system | ATP [cytosol] + Glycyl-L-glutamate [extracellular space] + H2O [cytosol] -> ADP [cytosol] + Glycyl-L-glutamate [cytosol] + H+ [cytosol] + phosphate [cytosol] | several | - | (g.2662.peg.3963 or g.2662.peg.2983 or g.2662.peg.2988) or (g.2662.peg.3195 or g.2662.peg.667 or g.2662.peg.2221) or (g.2662.peg.2613 or g.2662.peg.3685) or (g.2662.peg.3989 or g.2662.peg.2374) | -
Transport of Glycylleucine by the Apical Pept1 Amino Acid Transporters | Glycylleucine [extracellular space] + H+ [extracellular space] -> Glycylleucine [cytosol] + H+ [cytosol] | several | - | (g.2662.peg.3963 or g.2662.peg.2983 or g.2662.peg.2988) or (g.2662.peg.3195 or g.2662.peg.667 or g.2662.peg.2221) or (g.2662.peg.2613 or g.2662.peg.3685) or (g.2662.peg.3989 or g.2662.peg.2374) | -
Glycyl-L-methionine transport via ABC system | ATP [cytosol] + Glycyl-L-methionine [extracellular space] + H2O [cytosol] -> ADP [cytosol] + Glycyl-L-methionine [cytosol] + H+ [cytosol] + phosphate [cytosol] | several | - | (g.2662.peg.3963 or g.2662.peg.2983 or g.2662.peg.2988) or (g.2662.peg.3195 or g.2662.peg.667 or g.2662.peg.2221) or (g.2662.peg.2613 or g.2662.peg.3685) or (g.2662.peg.3989 or g.2662.peg.2374) | -
Glycyl-L-phenylalanine transport via ABC system | ATP [cytosol] + Glycylphenylalanine [extracellular space] + H2O [cytosol] -> ADP [cytosol] + Glycylphenylalanine [cytosol] + H+ [cytosol] + phosphate [cytosol] | several | - | (g.2662.peg.3963 or g.2662.peg.2983 or g.2662.peg.2988) or (g.2662.peg.3195 or g.2662.peg.667 or g.2662.peg.2221) or (g.2662.peg.2613 or g.2662.peg.3685) or (g.2662.peg.3989 or g.2662.peg.2374) | -
Glycyl-L-proline transport via ABC system | ATP [cytosol] + Glycylproline [extracellular space] + H2O [cytosol] -> ADP [cytosol] + Glycylproline [cytosol] + H+ [cytosol] + phosphate [cytosol] | several | - | (g.2662.peg.3963 or g.2662.peg.2983 or g.2662.peg.2988) or (g.2662.peg.3195 or g.2662.peg.667 or g.2662.peg.2221) or (g.2662.peg.2613 or g.2662.peg.3685) or (g.2662.peg.3989 or g.2662.peg.2374) | -
Glycyl-L-tyrosine transport via ABC system | ATP [cytosol] + Glycyl-L-tyrosine [extracellular space] + H2O [cytosol] -> ADP [cytosol] + Glycyl-L-tyrosine [cytosol] + H+ [cytosol] + phosphate [cytosol] | several | - | (g.2662.peg.3963 or g.2662.peg.2983 or g.2662.peg.2988) or (g.2662.peg.3195 or g.2662.peg.667 or g.2662.peg.2221) or (g.2662.peg.2613 or g.2662.peg.3685) or (g.2662.peg.3989 or g.2662.peg.2374) | -
Glycine Reversible Transport via Proton Symport | Glycine [extracellular space] + H+ [extracellular space] <-> Glycine [cytosol] + H+ [cytosol] | several | - | - | -

Subsystem: Transport, extracellular